Pathway: Metabolic pathways - Bacillus shivajii (part 4 of 7)
KEGG pathway bshi01100
Organism: Bacillus shivajii (Prokaryotes > Bacteria > Bacilli > Bacillus)
Derived from the reference map by orthology, which does not show that the pathway is active here.
Only part of this genome's gene assignments is listed here.

[Methylcitrate cycle (module M00982, partly present)]
1. Oxaloacetate + Propanoyl-CoA <=> 2-Methylcitrate. 2-Methylcitrate + CoA <=> Propanoyl-CoA + Oxaloacetate + H2O (R00931, EC 2.3.3.5). Catalysed by 2-methylcitrate synthase: citZ.
2. 2-Methylcitrate <=> 2-Methyl-trans-aconitate. Reaction R11263.
3. 2-Methyl-trans-aconitate <=> (Z)-But-2-ene-1,2,3-tricarboxylate. Reaction R11264.
4. (Z)-But-2-ene-1,2,3-tricarboxylate <=> (2S,3R)-3-Hydroxybutane-1,2,3-tricarboxylate. (2S,3R)-3-Hydroxybutane-1,2,3-tricarboxylate <=> (Z)-But-2-ene-1,2,3-tricarboxylate + H2O (R04425, EC 4.2.1.99). Catalysed by aconitate hydratase A / 2-methylisocitrate dehydratase: acnA.
5. (2S,3R)-3-Hydroxybutane-1,2,3-tricarboxylate <=> Succinate. (2S,3R)-3-Hydroxybutane-1,2,3-tricarboxylate <=> Pyruvate + Succinate (R00409, EC 4.1.3.30). Catalysed by isocitrate/methylisocitrate lyase: aceA.
6. Succinate <=> Fumarate. Reaction R02164 (sdhA, sdhB), as in step 5 of module M00011.
7. Fumarate <=> (S)-Malate. Reaction R01082 (LGQ02_04620, fumC, LGQ02_11065), as in step 6 of module M00011.
8. (S)-Malate <=> Oxaloacetate. Reaction R00342 (mdh), as in step 7 of module M00011. Alternatively: Reaction R00361 (LGQ02_20900), as in step 7 of module M00011.

[De novo pyrimidine biosynthesis, glutamine (+ PRPP) => UMP (module M00051, partly present)]
1. L-Glutamine <=> Carbamoyl phosphate. 2 ATP + L-Glutamine + HCO3- + H2O <=> 2 ADP + Orthophosphate + L-Glutamate + Carbamoyl phosphate (R00575, EC 6.3.5.5). Catalysed by carbamoyl-phosphate synthase large subunit: carB (LGQ02_13130), LGQ02_19570, LGQ02_20745; carbamoyl-phosphate synthase small subunit: LGQ02_13135, LGQ02_20750.
2. Carbamoyl phosphate <=> N-Carbamoyl-L-aspartate. Carbamoyl phosphate + L-Aspartate <=> Orthophosphate + N-Carbamoyl-L-aspartate (R01397, EC 2.1.3.2). Catalysed by aspartate carbamoyltransferase catalytic subunit: LGQ02_13145.
3. N-Carbamoyl-L-aspartate <=> (S)-Dihydroorotate. (S)-Dihydroorotate + H2O <=> N-Carbamoyl-L-aspartate (R01993, EC 3.5.2.3). Catalysed by dihydroorotase: LGQ02_13140.
4. (S)-Dihydroorotate <=> Orotate. (S)-Dihydroorotate + NAD+ <=> Orotate + H+ + NADH (R01869, EC 1.3.1.14). Catalysed by dihydroorotate dehydrogenase (NAD+) catalytic subunit: LGQ02_13120.
5. Orotate + 5-Phospho-alpha-D-ribose 1-diphosphate <=> Orotidine 5'-phosphate. Orotidine 5'-phosphate + Diphosphate <=> Orotate + 5-Phospho-alpha-D-ribose 1-diphosphate (R01870, EC 2.4.2.10). Catalysed by orotate phosphoribosyltransferase: pyrE (LGQ02_13110).
6. Orotidine 5'-phosphate <=> UMP. Orotidine 5'-phosphate <=> UMP + CO2 (R00965, EC 4.1.1.23). Catalysed by orotidine-5'-phosphate decarboxylase: pyrF (LGQ02_13115).

[Leucine degradation, leucine => acetoacetate + acetyl-CoA (module M00036, partly present)]
1. L-Leucine <=> 4-Methyl-2-oxopentanoate. L-Leucine + 2-Oxoglutarate <=> 4-Methyl-2-oxopentanoate + L-Glutamate (R01090, EC 2.6.1.42). Catalysed by branched-chain amino acid aminotransferase: ilvE.
2. 4-Methyl-2-oxopentanoate + Enzyme N6-(lipoyl)lysine => [Dihydrolipoyllysine-residue (2-methylpropanoyl)transferase] S-(3-methylbutanoyl)dihydrolipoyllysine. 4-Methyl-2-oxopentanoate + Thiamin diphosphate <=> 3-Methyl-1-hydroxybutyl-ThPP + CO2 (R07601, EC 1.2.4.4). Catalysed by 2-oxoisovalerate dehydrogenase E1 component subunit alpha: LGQ02_07710; 2-oxoisovalerate dehydrogenase E1 component subunit beta: LGQ02_06825, LGQ02_07715. Then: 3-Methyl-1-hydroxybutyl-ThPP + Enzyme N6-(lipoyl)lysine <=> [Dihydrolipoyllysine-residue (2-methylpropanoyl)transferase] S-(3-methylbutanoyl)dihydrolipoyllysine + Thiamin diphosphate (R07602, EC 1.2.4.4). Catalysed by 2-oxoisovalerate dehydrogenase E1 component subunit alpha: LGQ02_07710; 2-oxoisovalerate dehydrogenase E1 component subunit beta: LGQ02_06825, LGQ02_07715.
3. [Dihydrolipoyllysine-residue (2-methylpropanoyl)transferase] S-(3-methylbutanoyl)dihydrolipoyllysine <=> 3-Methylbutanoyl-CoA + Enzyme N6-(dihydrolipoyl)lysine. 3-Methylbutanoyl-CoA + Enzyme N6-(dihydrolipoyl)lysine <=> CoA + [Dihydrolipoyllysine-residue (2-methylpropanoyl)transferase] S-(3-methylbutanoyl)dihydrolipoyllysine (R04097, EC 2.3.1.168). Catalysed by 2-oxoisovalerate dehydrogenase E2 component (dihydrolipoyl transacylase): LGQ02_07720.
4. Enzyme N6-(dihydrolipoyl)lysine <=> Enzyme N6-(lipoyl)lysine. Reaction R07618 (lpdA), as in step 3 of module M00011.
5. From the product of step 3: 3-Methylbutanoyl-CoA <=> 3-Methylcrotonyl-CoA. Reaction R04095.
6. 3-Methylcrotonyl-CoA <=> 3-Methylglutaconyl-CoA. Reaction R04138.
7. 3-Methylglutaconyl-CoA <=> (S)-3-Hydroxy-3-methylglutaryl-CoA. Reaction R02085.
8. (S)-3-Hydroxy-3-methylglutaryl-CoA <=> Acetoacetate. (S)-3-Hydroxy-3-methylglutaryl-CoA <=> Acetyl-CoA + Acetoacetate (R01360, EC 4.1.3.4). Catalysed by hydroxymethylglutaryl-CoA lyase: LGQ02_05840.

[NAD biosynthesis, tryptophan => quinolinate => NAD (module M00912, partly present)]
1. L-Tryptophan <=> L-Formylkynurenine. L-Tryptophan + Oxygen <=> L-Formylkynurenine (R00678, EC 1.13.11.11). Catalysed by tryptophan 2,3-dioxygenase: kynA (LGQ02_10820).
2. L-Formylkynurenine <=> L-Kynurenine. L-Formylkynurenine + H2O <=> Formate + L-Kynurenine (R01959, EC 3.5.1.9). Catalysed by arylformamidase: LGQ02_06100, kynB (LGQ02_08855).
3. L-Kynurenine <=> 3-Hydroxy-L-kynurenine. Reaction R01960.
4. 3-Hydroxy-L-kynurenine <=> 3-Hydroxyanthranilate. 3-Hydroxy-L-kynurenine + H2O <=> 3-Hydroxyanthranilate + L-Alanine (R02668, EC 3.7.1.3). Catalysed by kynureninase: kynU (LGQ02_04305).
5. 3-Hydroxyanthranilate <=> 2-Amino-3-carboxymuconate semialdehyde. Reaction R02665.
6. 2-Amino-3-carboxymuconate semialdehyde <=> Quinolinate. Quinolinate + H2O <=> 2-Amino-3-carboxymuconate semialdehyde (R04293). Non-enzymatic.
7. Quinolinate <=> Nicotinate D-ribonucleotide. Reaction R03348 (nadC), as in step 3 of module M00115.
8. Nicotinate D-ribonucleotide <=> Deamino-NAD+. Reaction R03005 (LGQ02_06775), as in step 4 of module M00115.
9. Deamino-NAD+ <=> NAD+. Reaction R00189 (nadE), as in step 5 of module M00115.

[Semi-phosphorylative Entner-Doudoroff pathway, gluconate => glycerate-3P (module M00308, partly present)]
1. D-Gluconic acid <=> 2-Dehydro-3-deoxy-D-gluconate. Reaction R01538.
2. 2-Dehydro-3-deoxy-D-gluconate <=> 2-Dehydro-3-deoxy-6-phospho-D-gluconate. ATP + 2-Dehydro-3-deoxy-D-gluconate <=> ADP + 2-Dehydro-3-deoxy-6-phospho-D-gluconate (R01541, EC 2.7.1.45). Catalysed by 2-dehydro-3-deoxygluconokinase: LGQ02_03480, LGQ02_19250.
3. 2-Dehydro-3-deoxy-6-phospho-D-gluconate <=> D-Glyceraldehyde 3-phosphate + Pyruvate (R05605, EC 4.1.2.14). Catalysed by 2-dehydro-3-deoxyphosphogluconate aldolase / (4S)-4-hydroxy-2-oxoglutarate aldolase: LGQ02_03520, LGQ02_19245.
4. D-Glyceraldehyde 3-phosphate <=> 3-Phospho-D-glyceroyl phosphate. Reaction R01061 (gap, LGQ02_15540), as in step 6 of module M00001. Alternatively: Reaction R01063 (LGQ02_15540), as in step 6 of module M00001.
5. 3-Phospho-D-glyceroyl phosphate <=> 3-Phospho-D-glycerate. Reaction R01512 (LGQ02_17710), as in step 7 of module M00001.

[Pyrimidine deoxyribonucleotide biosynthesis, UDP => dTTP (module M00938, partly present)]
1. UDP <=> dUDP. Reaction R02018 (LGQ02_07490, LGQ02_10655, LGQ02_10660), as in step 7 of module M00053.
2. dUDP <=> dUTP. Reaction R02331 (ndk), as in step 8 of module M00053.
3. dUTP <=> dUMP. Reaction R02100.
4. dUMP <=> dTMP. dUMP + 5,10-Methylenetetrahydrofolate <=> Dihydrofolate + dTMP (R02101, EC 2.1.1.45). Catalysed by thymidylate synthase: LGQ02_17325.
5. dTMP <=> dTDP. ATP + dTMP <=> ADP + dTDP (R02094, EC 2.7.4.9). Catalysed by dTMP kinase: tmk (LGQ02_00225).
6. dTDP <=> dTTP. ATP + dTDP <=> ADP + dTTP (R02093, EC 2.7.4.6). Catalysed by nucleoside-diphosphate kinase: ndk.

[Menaquinone biosynthesis, futalosine pathway (module M00930, partly present)]
1. Chorismate <=> 3-[(1-Carboxyvinyl)oxy]benzoate. Chorismate <=> 3-[(1-Carboxyvinyl)oxy]benzoate + H2O (R10666, EC 4.2.1.151). Catalysed by chorismate dehydratase: LGQ02_08530.
2. 3-[(1-Carboxyvinyl)oxy]benzoate <=> 6-Amino-6-deoxyfutalosine. S-Adenosyl-L-methionine + 3-[(1-Carboxyvinyl)oxy]benzoate + H2O <=> 6-Amino-6-deoxyfutalosine + L-Methionine + HCO3- (R10667, EC 2.5.1.120). Catalysed by aminodeoxyfutalosine synthase: mqnE (LGQ02_17210).
3. 6-Amino-6-deoxyfutalosine <=> Futalosine. Reaction R10695.
4. Futalosine <=> Dehypoxanthine futalosine. Futalosine + H2O <=> Dehypoxanthine futalosine + Hypoxanthine (R08587, EC 3.2.2.26). Catalysed by futalosine hydrolase: LGQ02_02045.
5. Dehypoxanthine futalosine <=> Cyclic dehypoxanthine futalosine. Dehypoxanthine futalosine + S-Adenosyl-L-methionine <=> Cyclic dehypoxanthine futalosine + 5'-Deoxyadenosine + L-Methionine (R08588, EC 1.21.98.1). Catalysed by cyclic dehypoxanthinyl futalosine synthase: mqnC (LGQ02_15510).
6. Cyclic dehypoxanthine futalosine <=> 1,4-Dihydroxy-6-naphthoate. Cyclic dehypoxanthine futalosine <=> 1,4-Dihydroxy-6-naphthoate + Glycerone (R08589, EC 4.1.99.29). Catalysed by 5,8-dihydroxy-2-naphthoate synthase: LGQ02_02050.

[Denitrification, nitrate => nitrogen (module M00529, partly present)]
1. Nitrate <=> Nitrite. Nitrite + Acceptor + H2O <=> Nitrate + Reduced acceptor (R00798, EC 1.7.99.-). Catalysed by assimilatory nitrate reductase catalytic subunit: fdhF (LGQ02_14155).
2. Nitrite <=> Nitric oxide. Nitric oxide + H2O + Ferricytochrome c <=> Nitrite + Ferrocytochrome c + H+ (R00783, EC 1.7.2.1). Catalysed by nitrite reductase (NO-forming): LGQ02_08010. Alternatively: Nitric oxide + H2O + Oxidized azurin <=> Nitrite + Reduced azurin + H+ (R00785, EC 1.7.2.1). Catalysed by nitrite reductase (NO-forming): LGQ02_08010.
3. Nitric oxide <=> Nitrous oxide. Reaction R00294.
4. Nitrous oxide <=> Nitrogen. Nitrogen + 2 Ferricytochrome c + H2O <=> Nitrous oxide + 2 Ferrocytochrome c + 2 H+ (R02804, EC 1.7.2.4). Catalysed by nitrous-oxide reductase: nosZ (LGQ02_04500).

[Adenine ribonucleotide degradation, AMP => Urate (module M00958, partly present)]
1. AMP <=> IMP. Reaction R00181.
2. IMP <=> Inosine. IMP + H2O <=> Inosine + Orthophosphate (R01126, EC 3.1.3.5). Catalysed by 5'-nucleotidase / UDP-sugar diphosphatase: LGQ02_02870, LGQ02_03670.
3. From the substrate of step 1: AMP <=> Adenosine. AMP + H2O <=> Adenosine + Orthophosphate (R00183, EC 3.1.3.5). Catalysed by 5'-nucleotidase / UDP-sugar diphosphatase: LGQ02_02870, LGQ02_03670.
4. Adenosine <=> Inosine. Adenosine + H2O <=> Inosine + Ammonia (R01560, EC 3.5.4.4). Catalysed by purine-nucleoside/S-methyl-5'-thioadenosine phosphorylase / adenosine deaminase: pgeF (LGQ02_05400).
5. Inosine <=> Hypoxanthine. Inosine + Orthophosphate <=> Hypoxanthine + alpha-D-Ribose 1-phosphate (R01863, EC 2.4.2.1). Catalysed by purine-nucleoside phosphorylase: LGQ02_08085, LGQ02_08090; purine-nucleoside phosphorylase: deoD (LGQ02_06625); purine-nucleoside/S-methyl-5'-thioadenosine phosphorylase / adenosine deaminase: pgeF.
6. Hypoxanthine <=> Xanthine. Reaction R01768 or R01769.
7. Xanthine <=> Urate. Reaction R02103 or R02107.

[Phenylalanine biosynthesis, chorismate => phenylpyruvate => phenylalanine (module M00024, partly present)]
1. Chorismate <=> Prephenate (R01715, EC 5.4.99.5). Catalysed by chorismate mutase: aroH (LGQ02_08560); chorismate mutase: LGQ02_06155; 3-deoxy-7-phosphoheptulonate synthase / chorismate mutase: LGQ02_15885.
2. Prephenate <=> Phenylpyruvate. Prephenate <=> Phenylpyruvate + H2O + CO2 (R01373, EC 4.2.1.51). Catalysed by prephenate dehydratase: pheA (LGQ02_06160).
3. Phenylpyruvate <=> L-Phenylalanine. L-Phenylalanine + 2-Oxoglutarate <=> Phenylpyruvate + L-Glutamate (R00694, EC 2.6.1.1, 2.6.1.9). Catalysed by aspartate aminotransferase: LGQ02_08750; histidinol-phosphate aminotransferase: hisC.

[Tyrosine biosynthesis, chorismate => HPP => tyrosine (module M00025, partly present)]
1. Chorismate <=> Prephenate. Reaction R01715 (aroH, LGQ02_06155, LGQ02_15885), as in step 1 of module M00024.
2. Prephenate <=> 3-(4-Hydroxyphenyl)pyruvate. Prephenate + NAD+ <=> 3-(4-Hydroxyphenyl)pyruvate + CO2 + NADH + H+ (R01728, EC 1.3.1.12). Catalysed by prephenate dehydrogenase: LGQ02_08595.
3. 3-(4-Hydroxyphenyl)pyruvate <=> L-Tyrosine. L-Tyrosine + 2-Oxoglutarate <=> 3-(4-Hydroxyphenyl)pyruvate + L-Glutamate (R00734, EC 2.6.1.1, 2.6.1.9). Catalysed by aspartate aminotransferase: LGQ02_08750; histidinol-phosphate aminotransferase: hisC.

[Propanoyl-CoA metabolism, propanoyl-CoA => succinyl-CoA (module M00741, partly present)]
1. Propanoyl-CoA <=> (S)-Methylmalonyl-CoA. ATP + Propanoyl-CoA + HCO3- <=> ADP + Orthophosphate + (S)-Methylmalonyl-CoA (R01859, EC 6.4.1.3). Catalysed by propionyl-CoA carboxylase beta subunit: LGQ02_07770.
2. (S)-Methylmalonyl-CoA <=> (R)-Methylmalonyl-CoA. (R)-Methylmalonyl-CoA <=> (S)-Methylmalonyl-CoA (R02765, EC 5.1.99.1). Catalysed by methylmalonyl-CoA/ethylmalonyl-CoA epimerase: LGQ02_09415.
3. (R)-Methylmalonyl-CoA <=> Succinyl-CoA (R00833, EC 5.4.99.2). Catalysed by methylmalonyl-CoA mutase, N-terminal domain: LGQ02_07760; methylmalonyl-CoA mutase, C-terminal domain: mce (LGQ02_07765).

[Isoleucine biosynthesis, pyruvate => 2-oxobutanoate (module M00535, partly present)]
1. Pyruvate <=> (R)-2-Methylmalate. Reaction R07399.
2. (R)-2-Methylmalate <=> 2-Methylmaleate. (R)-2-Methylmalate <=> 2-Methylmaleate + H2O (R03896, EC 4.2.1.35). Catalysed by 3-isopropylmalate/(R)-2-methylmalate dehydratase large subunit: leuC; 3-isopropylmalate/(R)-2-methylmalate dehydratase small subunit: leuD.
3. 2-Methylmaleate <=> D-erythro-3-Methylmalate. 2-Methylmaleate + H2O <=> D-erythro-3-Methylmalate (R03898, EC 4.2.1.35). Catalysed by 3-isopropylmalate/(R)-2-methylmalate dehydratase large subunit: leuC; 3-isopropylmalate/(R)-2-methylmalate dehydratase small subunit: leuD.
4. D-erythro-3-Methylmalate <=> 2-Oxobutanoate. 2-Oxobutanoate + CO2 + NADH + H+ <=> D-erythro-3-Methylmalate + NAD+ (R00994, EC 1.1.1.85). Catalysed by 3-isopropylmalate dehydrogenase: leuB.

[Thiamine salvage pathway, HMP/HET => TMP (module M00899, partly present)]
1. 5-(2-Hydroxyethyl)-4-methylthiazole <=> 4-Methyl-5-(2-phosphooxyethyl)thiazole. Reaction R04448.
2. New starting compound: 4-Amino-5-hydroxymethyl-2-methylpyrimidine <=> 4-Amino-2-methyl-5-(phosphooxymethyl)pyrimidine. ATP + 4-Amino-5-hydroxymethyl-2-methylpyrimidine <=> ADP + 4-Amino-2-methyl-5-(phosphooxymethyl)pyrimidine (R03471, EC 2.7.1.49). Catalysed by hydroxymethylpyrimidine/phosphomethylpyrimidine kinase: thiD.
3. 4-Amino-2-methyl-5-(phosphooxymethyl)pyrimidine <=> 4-Amino-5-hydroxymethyl-2-methylpyrimidine diphosphate. Reaction R04509 (thiD), as in step 7 of module M00127.
4. 4-Amino-5-hydroxymethyl-2-methylpyrimidine diphosphate + 4-Methyl-5-(2-phosphooxyethyl)thiazole <=> Thiamin monophosphate. 4-Amino-5-hydroxymethyl-2-methylpyrimidine diphosphate + 4-Methyl-5-(2-phosphooxyethyl)thiazole <=> Diphosphate + Thiamin monophosphate (R03223, EC 2.5.1.3). Catalysed by thiamine-phosphate pyrophosphorylase: thiE.

[Serine biosynthesis, glycerate-3P => serine (module M00020, partly present)]
1. 3-Phospho-D-glycerate <=> 3-Phosphonooxypyruvate. 3-Phospho-D-glycerate + NAD+ <=> 3-Phosphonooxypyruvate + NADH + H+ (R01513, EC 1.1.1.95). Catalysed by D-3-phosphoglycerate dehydrogenase / 2-oxoglutarate reductase: LGQ02_03410, serA (LGQ02_16750).
2. 3-Phosphonooxypyruvate <=> O-Phospho-L-serine. Reaction R04173.
3. O-Phospho-L-serine <=> L-Serine. O-Phospho-L-serine + H2O <=> L-Serine + Orthophosphate (R00582, EC 3.1.3.3). Catalysed by phosphoserine phosphatase: LGQ02_10395.

[Catechol ortho-cleavage, catechol => 3-oxoadipate (module M00568, partly present)]
1. Catechol <=> cis,cis-Muconate. Catechol + Oxygen <=> cis,cis-Muconate (R00817, EC 1.13.11.1). Catalysed by catechol 1,2-dioxygenase: LGQ02_18505.
2. cis,cis-Muconate <=> (S)-5-Oxo-2,5-dihydrofuran-2-acetate (R06989, EC 5.5.1.1). Catalysed by muconate cycloisomerase: LGQ02_18490.
3. (S)-5-Oxo-2,5-dihydrofuran-2-acetate <=> 2-Oxo-2,3-dihydrofuran-5-acetate. Reaction R06990.
4. 2-Oxo-2,3-dihydrofuran-5-acetate <=> 3-Oxoadipate. Reaction R02991.

[Glycogen degradation, glycogen => glucose-6P (module M00855, partly present)]
1. Starch <=> D-Glucose 1-phosphate. Starch + Orthophosphate <=> Amylose + D-Glucose 1-phosphate (R02111, EC 2.4.1.1). Catalysed by glycogen phosphorylase: LGQ02_16570; pullulanase: pulA (LGQ02_16545).
2. D-Glucose 1-phosphate <=> D-Glucose 6-phosphate (R08639, EC 5.4.2.2). Catalysed by phosphoglucomutase: LGQ02_16410.

[Guanine ribonucleotide degradation, GMP => Urate (module M00959, partly present)]
1. GMP <=> Guanosine. GMP + H2O <=> Guanosine + Orthophosphate (R01227, EC 3.1.3.5). Catalysed by 5'-nucleotidase / UDP-sugar diphosphatase: LGQ02_02870, LGQ02_03670.
2. Guanosine <=> Guanine. Guanosine + Orthophosphate <=> Guanine + alpha-D-Ribose 1-phosphate (R02147, EC 2.4.2.1). Catalysed by purine-nucleoside phosphorylase: LGQ02_08085, LGQ02_08090; purine-nucleoside phosphorylase: deoD; purine-nucleoside/S-methyl-5'-thioadenosine phosphorylase / adenosine deaminase: pgeF.
3. Guanine <=> Xanthine. Reaction R01676.
4. Xanthine <=> Urate. Reaction R02103 or R02107.

[Further reactions]
* trans,trans-Farnesyl diphosphate <=> Presqualene diphosphate. 2 trans,trans-Farnesyl diphosphate <=> Diphosphate + Presqualene diphosphate (R00702, EC 2.5.1.21). Catalysed by farnesyl-diphosphate farnesyltransferase: LGQ02_01945.
* Presqualene diphosphate <=> Squalene. Presqualene diphosphate + NADPH + H+ <=> Diphosphate + Squalene + NADP+ (R02872, EC 2.5.1.21). Catalysed by farnesyl-diphosphate farnesyltransferase: LGQ02_01945.
* Catechol <=> 2-Hydroxymuconate semialdehyde. Catechol + Oxygen <=> 2-Hydroxymuconate semialdehyde (R00816, EC 1.13.11.2). Catalysed by catechol 2,3-dioxygenase: LGQ02_04680.
* 2-Hydroxymuconate <=> gamma-Oxalocrotonate (R03966, EC 5.3.2.6). Catalysed by 4-oxalocrotonate tautomerase: LGQ02_20205.
* Acetaldehyde <=> Acetyl-CoA. Acetaldehyde + CoA + NAD+ <=> Acetyl-CoA + NADH + H+ (R00228, EC 1.2.1.10). Catalysed by acetaldehyde dehydrogenase / alcohol dehydrogenase: adhE (LGQ02_01075).
* 4-Methylcatechol <=> 2-Hydroxy-5-methyl-cis,cis-muconic semialdehyde. 4-Methylcatechol + Oxygen <=> 2-Hydroxy-5-methyl-cis,cis-muconic semialdehyde (R05295, EC 1.13.11.2). Catalysed by catechol 2,3-dioxygenase: LGQ02_04680.
* 2-Hydroxy-5-methyl-cis,cis-muconate <=> 2-Oxo-5-methyl-cis-muconate (R05389, EC 5.3.2.6). Catalysed by 4-oxalocrotonate tautomerase: LGQ02_20205.
* Propanal <=> Propanoyl-CoA. Propanal + NAD+ + CoA <=> Propanoyl-CoA + NADH + H+ (R09097, EC 1.2.1.87). Catalysed by propionaldehyde dehydrogenase: LGQ02_18580.
* 3-Oxo-OPC8-CoA <=> OPC6-CoA. OPC6-CoA + Acetyl-CoA <=> CoA + 3-Oxo-OPC8-CoA (R07891, EC 2.3.1.16). Catalysed by acetyl-CoA acyltransferase: LGQ02_17445, LGQ02_20440.
* 3-Oxo-OPC6-CoA <=> OPC4-CoA. OPC4-CoA + Acetyl-CoA <=> CoA + 3-Oxo-OPC6-CoA (R07895, EC 2.3.1.16). Catalysed by acetyl-CoA acyltransferase: LGQ02_17445, LGQ02_20440.
* 3-Oxo-OPC4-CoA <=> (+)-7-Isojasmonic acid CoA. (+)-7-Isojasmonic acid CoA + Acetyl-CoA <=> CoA + 3-Oxo-OPC4-CoA (R07899, EC 2.3.1.16). Catalysed by acetyl-CoA acyltransferase: LGQ02_17445, LGQ02_20440.
* (2S)-Ethylmalonyl-CoA <=> (2R)-Ethylmalonyl-CoA (R09979, EC 5.1.99.1). Catalysed by methylmalonyl-CoA/ethylmalonyl-CoA epimerase: LGQ02_09415.
* 2-Oxoglutarate <=> L-Glutamate. L-Glutamate + NADP+ + H2O <=> 2-Oxoglutarate + Ammonia + NADPH + H+ (R00248, EC 1.4.1.13, 1.4.1.4). Catalysed by glutamate dehydrogenase (NADP+): LGQ02_03980, gdhA (LGQ02_11270); glutamate synthase (NADPH) large chain: LGQ02_04855.
* D-Erythrose 4-phosphate + Glycerone phosphate <=> Sedoheptulose 1,7-bisphosphate. Sedoheptulose 1,7-bisphosphate <=> Glycerone phosphate + D-Erythrose 4-phosphate (R01829, EC 4.1.2.13). Catalysed by fructose-bisphosphate aldolase, class II: fba.
* 5'-Methylthioadenosine <=> 5-Methylthio-D-ribose. 5'-Methylthioadenosine + H2O <=> Adenine + 5-Methylthio-D-ribose (R01401, EC 3.2.2.9). Catalysed by adenosylhomocysteine nucleosidase: mtnN, LGQ02_10600, LGQ02_15860.
* 5'-Methylthioadenosine <=> S-Methyl-5-thio-D-ribose 1-phosphate. 5'-Methylthioadenosine + Orthophosphate <=> Adenine + S-Methyl-5-thio-D-ribose 1-phosphate (R01402, EC 2.4.2.28). Catalysed by purine-nucleoside/S-methyl-5'-thioadenosine phosphorylase / adenosine deaminase: pgeF.
* 15-cis-Phytoene <=> all-trans-Phytofluene. 15-cis-Phytoene + Acceptor <=> all-trans-Phytofluene + Reduced acceptor (R09692, EC 1.3.99.28, 1.3.99.29, 1.3.99.31). Catalysed by phytoene desaturase: crtI (LGQ02_07965).
* all-trans-Phytofluene <=> all-trans-zeta-Carotene. all-trans-Phytofluene + Acceptor <=> all-trans-zeta-Carotene + Reduced acceptor (R04787, EC 1.3.99.28, 1.3.99.29, 1.3.99.31). Catalysed by phytoene desaturase: crtI.
* all-trans-zeta-Carotene <=> all-trans-Neurosporene. all-trans-zeta-Carotene + Reduced acceptor + Oxygen <=> all-trans-Neurosporene + 2 H2O + Acceptor (R04798, EC 1.3.99.26, 1.3.99.28, 1.3.99.31). Catalysed by phytoene desaturase: crtI.
* all-trans-Neurosporene <=> Lycopene. all-trans-Neurosporene + Reduced acceptor + Oxygen <=> Lycopene + Acceptor + 2 H2O (R04800, EC 1.3.99.26, 1.3.99.31). Catalysed by phytoene desaturase: crtI.
* trans-Anhydromevalonate 5-phosphate <=> Isopentenyl phosphate. trans-Anhydromevalonate 5-phosphate <=> Isopentenyl phosphate + CO2 (R12895, EC 4.1.1.126). Catalysed by flavin prenyltransferase: LGQ02_08525.
* (1R,6R)-6-Hydroxy-2-succinylcyclohexa-2,4-diene-1-carboxylate <=> 2-Succinylbenzoate. 2-Succinylbenzoate + H2O <=> (1R,6R)-6-Hydroxy-2-succinylcyclohexa-2,4-diene-1-carboxylate (R04031, EC 4.2.1.113). Catalysed by o-succinylbenzoate synthase: menC (LGQ02_19420).
* L-Lysine <=> D-Lysine (R00460, EC 5.1.1.10). Catalysed by amino-acid racemase: LGQ02_05610.
* Hydroxypyruvate <=> D-Glycerate. D-Glycerate + NAD+ <=> Hydroxypyruvate + NADH + H+ (R01388, EC 1.1.1.26). Catalysed by glyoxylate reductase: LGQ02_17245.
* D-Glycerate <=> 2-Phospho-D-glycerate. D-Glycerate + ATP <=> 2-Phospho-D-glycerate + ADP (R08572, EC 2.7.1.165). Catalysed by glycerate 2-kinase: LGQ02_18940.
* Glycolate + Oxygen <=> Glyoxylate + Hydrogen peroxide (R00475, EC 1.1.3.15). Catalysed by glycolate dehydrogenase FAD-linked subunit: glcD (LGQ02_06665); glycolate dehydrogenase iron-sulfur subunit: LGQ02_06670.
* Uridine <=> alpha-D-Ribose 1-phosphate. Uridine + Orthophosphate <=> Uracil + alpha-D-Ribose 1-phosphate (R01876, EC 2.4.2.2). Catalysed by pyrimidine-nucleoside phosphorylase: LGQ02_08095.
* Demethylmenaquinol <=> Menaquinol. Demethylmenaquinol + S-Adenosyl-L-methionine <=> Menaquinol + S-Adenosyl-L-homocysteine (R09736, EC 2.1.1.163). Catalysed by demethylmenaquinone methyltransferase / 2-methoxy-6-polyprenyl-1,4-benzoquinol methylase: LGQ02_08515.
* 4-Hydroxybenzoate + all-trans-Polyprenyl diphosphate <=> 4-Hydroxy-3-polyprenylbenzoate. all-trans-Polyprenyl diphosphate + 4-Hydroxybenzoate <=> 4-Hydroxy-3-polyprenylbenzoate + Diphosphate (R05000, EC 2.5.1.39). Catalysed by 4-hydroxybenzoate polyprenyltransferase: ubiA (LGQ02_08520).
* 4-Hydroxy-3-polyprenylbenzoate <=> 2-Polyprenylphenol. 2-Polyprenylphenol + CO2 <=> 4-Hydroxy-3-polyprenylbenzoate (R04985, EC 4.1.1.98). Catalysed by 4-hydroxy-3-polyprenylbenzoate decarboxylase: LGQ02_03935; flavin prenyltransferase: LGQ02_08525.
* 2-Methoxy-6-all-trans-polyprenyl-1,4-benzoquinol <=> 5-Methoxy-2-methyl-3-(all-trans-polyprenyl)benzene-1,4-diol. S-Adenosyl-L-methionine + 2-Methoxy-6-all-trans-polyprenyl-1,4-benzoquinol <=> S-Adenosyl-L-homocysteine + 5-Methoxy-2-methyl-3-(all-trans-polyprenyl)benzene-1,4-diol (R09737, EC 2.1.1.201). Catalysed by demethylmenaquinone methyltransferase / 2-methoxy-6-polyprenyl-1,4-benzoquinol methylase: LGQ02_08515.
* Cob(II)yrinate a,c diamide <=> Adenosyl cobyrinate a,c diamide. 2 ATP + 2 Cob(II)yrinate a,c diamide + [Reduced NADPH---hemoprotein reductase] <=> 2 Triphosphate + 2 Adenosyl cobyrinate a,c diamide + [Oxidized NADPH---hemoprotein reductase] (R12184, EC 2.5.1.17). Catalysed by cob(I)alamin adenosyltransferase: LGQ02_08290.
* 2-(1,2-Epoxy-1,2-dihydrophenyl)acetyl-CoA <=> 2-Oxepin-2(3H)-ylideneacetyl-CoA (R09837, EC 5.3.3.18). Catalysed by 2-(1,2-epoxy-1,2-dihydrophenyl)acetyl-CoA isomerase: LGQ02_20255.
* 3-Oxo-5,6-dehydrosuberyl-CoA <=> 5-Carboxy-2-pentenoyl-CoA. 3-Oxo-5,6-dehydrosuberyl-CoA + CoA <=> 5-Carboxy-2-pentenoyl-CoA + Acetyl-CoA (R09839, EC 2.3.1.223). Catalysed by 2-(1,2-epoxy-1,2-dihydrophenyl)acetyl-CoA isomerase: LGQ02_20255.
* (3S)-3-Hydroxyadipyl-CoA <=> 3-Oxoadipyl-CoA. (3S)-3-Hydroxyadipyl-CoA + NAD+ <=> 3-Oxoadipyl-CoA + NADH + H+ (R06941, EC 1.1.1.157). Catalysed by 3-hydroxybutyryl-CoA dehydrogenase: LGQ02_20140.
* 3-Oxoadipyl-CoA <=> Succinyl-CoA. Succinyl-CoA + Acetyl-CoA <=> CoA + 3-Oxoadipyl-CoA (R00829, EC 2.3.1.16). Catalysed by acetyl-CoA acyltransferase: LGQ02_17445, LGQ02_20440.
* Glycine <=> Iminoglycine. Glycine + Oxygen <=> Iminoglycine + Hydrogen peroxide (R07463, EC 1.4.3.19). Catalysed by glycine oxidase: thiO (LGQ02_16120).
* D-Fructose 6-phosphate <=> D-Mannose 6-phosphate. D-Mannose 6-phosphate <=> D-Fructose 6-phosphate (R00772, EC 5.3.1.8). Catalysed by mannose-6-phosphate isomerase: manA (LGQ02_17950).
* Oxaloacetate <=> L-Aspartate. L-Aspartate + 2-Oxoglutarate <=> Oxaloacetate + L-Glutamate (R00355, EC 2.6.1.1). Catalysed by aspartate aminotransferase: LGQ02_08750.
* N-Acetyl-L-citrulline <=> L-Citrulline. N-Acetyl-L-citrulline + H2O <=> Acetate + L-Citrulline (R09107, EC 3.5.1.16). Catalysed by acetylornithine deacetylase: LGQ02_09115, LGQ02_19220.
* Anthraniloyl-CoA <=> 2-Methylquinolin-4-ol. Anthraniloyl-CoA + 2 Malonyl-CoA <=> 2-Methylquinolin-4-ol + 3 CO2 + 3 CoA (R12049, EC 2.3.1.-). Catalysed by acyl carrier protein: acpP (LGQ02_12960).
* Indoleglycerol phosphate <=> Indole. Indoleglycerol phosphate <=> Indole + D-Glyceraldehyde 3-phosphate (R02340, EC 4.2.1.20). Catalysed by tryptophan synthase alpha chain: trpA (LGQ02_08585); tryptophan synthase beta chain: trpB (LGQ02_08580).
* Acetate <=> Acetyl-CoA. ATP + Acetate + CoA <=> AMP + Diphosphate + Acetyl-CoA (R00235, EC 6.2.1.1). Catalysed by acetyl-CoA synthetase: acsA (LGQ02_09170), acsA (LGQ02_16260), acsA (LGQ02_16785).
* Thiamin monophosphate <=> Thiamine. Thiamin monophosphate + H2O <=> Thiamine + Orthophosphate (R02135, EC 3.1.3.1, 3.1.3.100). Catalysed by alkaline phosphatase: LGQ02_16160; ribosome biogenesis GTPase / thiamine phosphate phosphatase: rsgA (LGQ02_13035).
* Thiamine <=> Thiamin diphosphate. ATP + Thiamine <=> AMP + Thiamin diphosphate (R00619, EC 2.7.6.2). Catalysed by thiamine pyrophosphokinase: LGQ02_13025.
* UDP-N-acetyl-alpha-D-glucosamine <=> UDP-2-acetamido-2,6-dideoxy-beta-L-arabino-hexos-4-ulose. UDP-N-acetyl-alpha-D-glucosamine <=> UDP-2-acetamido-2,6-dideoxy-beta-L-arabino-hexos-4-ulose + H2O (R09697, EC 4.2.1.115). Catalysed by UDP-N-acetylglucosamine 4,6-dehydratase: pseB (LGQ02_19540).
* UDP-N-acetyl-alpha-D-glucosamine <=> UDP-2-acetamido-4-dehydro-2,6-dideoxyglucose. UDP-N-acetyl-alpha-D-glucosamine <=> UDP-2-acetamido-4-dehydro-2,6-dideoxyglucose + H2O (R10266, EC 4.2.1.135). Catalysed by UDP-N-acetylglucosamine 4,6-dehydratase: LGQ02_19595.
* 2-trans,6-trans-Farnesal <=> Farnesoic acid. 2-trans,6-trans-Farnesal + NAD+ + H2O <=> Farnesoic acid + NADH + H+ (R08146, EC 1.2.1.3). Catalysed by aldehyde dehydrogenase (NAD+): LGQ02_04435.
* Dethiobiotin <=> Biotin. Dethiobiotin + Sulfur donor + 2 S-Adenosyl-L-methionine + 2 e- + 2 H+ <=> Biotin + 2 L-Methionine + 2 5'-Deoxyadenosine (R01078, EC 2.8.1.6). Catalysed by biotin synthase: bioB (LGQ02_04445).
* 7,8-Dihydroneopterin 3'-triphosphate <=> 6-Pyruvoyltetrahydropterin. 7,8-Dihydroneopterin 3'-triphosphate <=> 6-Pyruvoyltetrahydropterin + Triphosphate (R04286, EC 4.2.3.12). Catalysed by 6-pyruvoyltetrahydropterin/6-carboxytetrahydropterin synthase: queD.
* Ammonia <=> L-Glutamine. ATP + L-Glutamate + Ammonia <=> ADP + Orthophosphate + L-Glutamine (R00253, EC 6.3.1.2). Catalysed by glutamine synthetase: glnA (LGQ02_12245).
* 2,4-Bis(acetamido)-2,4,6-trideoxy-beta-L-altropyranose <=> Pseudaminic acid. 2,4-Bis(acetamido)-2,4,6-trideoxy-beta-L-altropyranose + Phosphoenolpyruvate + H2O <=> Pseudaminic acid + Orthophosphate (R09841, EC 2.5.1.97). Catalysed by pseudaminic acid synthase: pseI (LGQ02_19515).
* Chorismate <=> Anthranilate. Chorismate + Ammonia <=> Anthranilate + Pyruvate + H2O (R00985, EC 4.1.3.27). Catalysed by anthranilate synthase component I: LGQ02_08565.
* Chorismate <=> Anthranilate. Chorismate + L-Glutamine <=> Anthranilate + Pyruvate + L-Glutamate (R00986, EC 4.1.3.27). Catalysed by anthranilate synthase component I: LGQ02_08565.
* Anthranilate <=> N-(5-Phospho-D-ribosyl)anthranilate. N-(5-Phospho-D-ribosyl)anthranilate + Diphosphate <=> Anthranilate + 5-Phospho-alpha-D-ribose 1-diphosphate (R01073, EC 2.4.2.18). Catalysed by anthranilate phosphoribosyltransferase: trpD (LGQ02_08570).
* 1-(2-Carboxyphenylamino)-1-deoxy-D-ribulose 5-phosphate <=> Indoleglycerol phosphate. 1-(2-Carboxyphenylamino)-1-deoxy-D-ribulose 5-phosphate <=> Indoleglycerol phosphate + CO2 + H2O (R03508, EC 4.1.1.48). Catalysed by indole-3-glycerol phosphate synthase: trpC (LGQ02_08575).
* Indoleglycerol phosphate <=> L-Tryptophan. L-Serine + Indoleglycerol phosphate <=> L-Tryptophan + D-Glyceraldehyde 3-phosphate + H2O (R02722, EC 4.2.1.20). Catalysed by tryptophan synthase alpha chain: trpA; tryptophan synthase beta chain: trpB.
* (2R)-3-Sulfolactate <=> 3-Sulfopyruvate. (2R)-3-Sulfolactate + NAD+ <=> 3-Sulfopyruvate + NADH + H+ (R07136, EC 1.1.1.37). Catalysed by malate dehydrogenase: mdh.
* L-Arginine <=> L-Ornithine + Urea. L-Arginine + H2O <=> L-Ornithine + Urea (R00551, EC 3.5.3.1). Catalysed by arginase: rocF (LGQ02_02405).
* D-Glyceraldehyde <=> D-Glycerate. D-Glyceraldehyde + H2O + Oxidized ferredoxin <=> D-Glycerate + H+ + Reduced ferredoxin (R08571, EC 1.2.7.5). Catalysed by aldehyde:ferredoxin oxidoreductase: LGQ02_07935.
* D-Mannonate <=> 2-Dehydro-3-deoxy-D-gluconate. D-Mannonate <=> 2-Dehydro-3-deoxy-D-gluconate + H2O (R05606, EC 4.2.1.8). Catalysed by mannonate dehydratase: uxuA (LGQ02_03525).
* L-Tyrosine <=> 3-(4-Hydroxyphenyl)pyruvate. L-Tyrosine + H2O + Oxygen <=> 3-(4-Hydroxyphenyl)pyruvate + Ammonia + Hydrogen peroxide (R00729, EC 1.4.3.2). Catalysed by L-amino-acid oxidase: LGQ02_04075.
* Propanoyl-CoA <=> Propenoyl-CoA. Electron-transferring flavoprotein + Propanoyl-CoA <=> Reduced electron-transferring flavoprotein + Propenoyl-CoA (R04432, EC 1.3.8.1). Catalysed by butyryl-CoA dehydrogenase: LGQ02_20130.
* 3-Oxopropanoate <=> Acetyl-CoA. 3-Oxopropanoate + CoA + NAD+ <=> Acetyl-CoA + CO2 + NADH + H+ (R00705, EC 1.2.1.18, 1.2.1.27). Catalysed by malonate-semialdehyde dehydrogenase (acetylating) / methylmalonate-semialdehyde dehydrogenase: LGQ02_11040, LGQ02_18710, LGQ02_18835.
* 3-Oxopropanoate <=> Acetyl-CoA. 3-Oxopropanoate + CoA + NADP+ <=> Acetyl-CoA + CO2 + NADPH + H+ (R00706, EC 1.2.1.18). Catalysed by malonate-semialdehyde dehydrogenase (acetylating) / methylmalonate-semialdehyde dehydrogenase: LGQ02_11040, LGQ02_18710, LGQ02_18835.
* L-Serine <=> Pyruvate. L-Serine <=> Pyruvate + Ammonia (R00220, EC 4.3.1.17). Catalysed by L-serine dehydratase: sdaAA (LGQ02_12990), sdaAB (LGQ02_12995).
